SRR9274730.asm1 (Gibbons-Lab/2021_microbiome_course_data): Folate Metabolism
Organism: an organism or community that the file does not name
19 reactions and 21 genes.
The model file names no subsystems; reactions are grouped by the subsystem or pathway that their identifiers have in BiGG, VMH, KEGG or MetaCyc, so a group may be only a fragment of its pathway.

reaction | equation | compartment | EC | gene rule | PMID
AKP1: Alkaline phosphatase  Dihydroneopterin | 2-Amino-4-hydroxy-6-(erythro-1,2,3-trihydroxypropyl)dihydropteridine triphosphate + 3 H2O -> Dihydroneopterin + 2 H+ + 3 Phosphate | cytosol | 3.1.3.1 | k141_47_48 | -
FOLR2: Folate reductase | Folate + NADPH + H+ -> 7,8-Dihydrofolate + NADP+ | cytosol | 1.5.1.3 | k141_84_57 | -
FTCD: Formimidoyltransferase cyclodeaminase reversible | 5-Formiminotetrahydrofolate + 2 H+ -> 5,10-Methenyltetrahydrofolate + Ammonium | cytosol | 4.3.1.4 | k141_137_13 or k141_137_16 | -
MTHFC: Methenyltetrahydrofolate cyclohydrolase | H2O + 5,10-Methenyltetrahydrofolate <-> 10-Formyltetrahydrofolate + H+ | cytosol | 1.5.1.15, 3.5.4.9 | k141_105_31 or k141_122_6 or k141_137_16 | -
FTHFD: Formyltetrahydrofolate deformylase | 10-Formyltetrahydrofolate + H2O -> Formate + H+ + 5,6,7,8-Tetrahydrofolate | cytosol | 3.5.1.10 | k141_52_10 | -
FTHFLi: Formate-tetrahydrofolate ligase | ATP + Formate + 5,6,7,8-Tetrahydrofolate -> 10-Formyltetrahydrofolate + ADP + Phosphate | cytosol | 6.3.4.3 | k141_105_31 or k141_122_6 | -
GLYCL: Glycine Cleavage System | Glycine + NAD+ + 5,6,7,8-Tetrahydrofolate -> CO2 + 5,10-Methylenetetrahydrofolate + NADH + Ammonium | cytosol | 1.4.4.2, 1.8.1.4, 2.1.2.10 | k141_54_29 or (k141_122_10 and k141_151_12 and k141_27_9 and k141_54_29) | -
MTHFD: Methylenetetrahydrofolate dehydrogenase (NADP) | 5,10-Methylenetetrahydrofolate + NADP+ <-> 5,10-Methenyltetrahydrofolate + NADPH | cytosol | 1.5.1.5 | k141_105_31 or k141_122_6 | -
MTHFC_1: Methenyltetrahydrofolate cyclohydrolase | H2O + 5,10-Methenyltetrahydrofolate -> 10-Formyltetrahydrofolate + H+ | cytosol | 1.5.1.15, 3.5.4.9 | k141_105_31 | -
THFAT: Tetrahydrofolate aminomethyltransferase | H2O + 5,10-Methenyltetrahydrofolate -> 5-Formyltetrahydrofolate + H+ | cytosol | 2.1.2.10 | k141_61_36 | -
FOMETRi: Aminomethyltransferase | 5-Formyltetrahydrofolate + H+ -> H2O + 5,10-Methenyltetrahydrofolate | cytosol | 2.1.2.10 | k141_27_9 | -
FTHFCL: 5 formethyltetrahydrofolate cyclo ligase | 5-Formyltetrahydrofolate + ATP -> ADP + 5,10-Methenyltetrahydrofolate + Phosphate | cytosol | 6.3.3.2 | k141_70_82 | -
GLUFT: 5-Formyltetrahydrofolate | 5-Formyltetrahydrofolate + L-Glutamate -> N-Formyl-L-glutamate + 5,6,7,8-Tetrahydrofolate | cytosol | 2.1.2.5 | k141_137_13 | -
MTHFD2i: Methylenetetrahydrofolate dehydrogenase  NAD | 5,10-Methylenetetrahydrofolate + NAD+ -> 5,10-Methenyltetrahydrofolate + NADH | cytosol | 1.5.1.15 | k141_105_31 | -
MTHFR2: 5,10-methylenetetrahydrofolate reductase (NADH) | 2 H+ + 5,10-Methylenetetrahydrofolate + NADH -> 5-Methyltetrahydrofolate + NAD+ | cytosol | 1.5.1.20 | k141_129_2 | -
MTHFR3: 5 10 methylenetetrahydrofolatereductase  NADPH | 2 H+ + 5,10-Methylenetetrahydrofolate + NADPH -> 5-Methyltetrahydrofolate + NADP+ | cytosol | 1.5.1.20 | k141_111_10 or k141_123_82 | -
GCALDD: Glycolaldehyde dehydrogenase | Glycolaldehyde + H2O + NAD+ -> Glycolate + 2 H+ + NADH | cytosol | 1.2.1.21 | k141_129_38 or k141_4_30 | -
HPPK: 2-amino-4-hydroxy-6-hydroxymethyldihydropteridine diphosphokinase | 2 Amino 4 hydroxy 6 hydroxymethyl 7 8 dihydropteridine + ATP -> 2 Amino 4 hydroxy 6 hydroxymethyl 7 8 dihydropteridine diphosphate + AMP + H+ | cytosol | - | k141_151_72 or k141_17_52 or k141_17_7 | -
FOLD3: Dihydropteroate synthase | 2 Amino 4 hydroxy 6 hydroxymethyl 7 8 dihydropteridine diphosphate + 4-Aminobenzoate -> Dihydropteroate + Diphosphate | cytosol | 2.5.1.15 | k141_17_52 | -

Genes: k141_47_48, k141_17_52, k141_84_57, k141_27_9, k141_137_13, k141_137_16, k141_70_82, k141_52_10, k141_105_31, k141_122_6, k141_129_38, k141_4_30, k141_54_29, k141_122_10, k141_151_12, k141_151_72, k141_17_7, k141_129_2, k141_111_10, k141_123_82, k141_61_36